A KEGG organism pathway
Organism: Francisella philomiragia O#319-067 (Prokaryotes > Bacteria > other Gammaproteobacteria > Francisella)
Derived from the reference map by orthology, which does not show that the pathway is active here.

[Reactions]
* 1-Acyl-sn-glycerol 3-phosphate => Phosphatidate. Phosphatidate + CoA <=> 1-Acyl-sn-glycerol 3-phosphate + Acyl-CoA (R02241, EC 2.3.1.51). Catalysed by 1-acyl-sn-glycerol-3-phosphate acyltransferase: KU46_475, KU46_476.
* Glycerol => sn-Glycerol 3-phosphate. ATP + Glycerol <=> ADP + sn-Glycerol 3-phosphate (R00847, EC 2.7.1.30). Catalysed by glycerol kinase: glpK (KU46_290).
* Acyl phosphate + sn-Glycerol 3-phosphate => 1-Acyl-sn-glycerol 3-phosphate. Acyl phosphate + sn-Glycerol 3-phosphate <=> 1-Acyl-sn-glycerol 3-phosphate + Orthophosphate (R12241, EC 2.3.1.275). Catalysed by acyl phosphate:glycerol-3-phosphate acyltransferase: plsY (KU46_1800).
* 1,2-Diacyl-sn-glycerol => Phosphatidate. ATP + 1,2-Diacyl-sn-glycerol <=> ADP + Phosphatidate (R02240, EC 2.7.1.107). Catalysed by diacylglycerol kinase (ATP): KU46_604.
* Acyl-[acyl-carrier protein] => Acyl phosphate. Acyl-[acyl-carrier protein] + Orthophosphate <=> Acyl phosphate + Acyl-carrier protein (R12240, EC 2.3.1.274). Catalysed by phosphate acyltransferase: plsX (KU46_1965).

This pathway is Glycerolipid metabolism - Francisella philomiragia O#319-067.
KEGG pathway fpx00561
Class: Metabolism > Lipid metabolism
